# Cardiolipin Biosynthesis CL(14:0/22:6(4Z,7Z,10Z,13Z,16Z,19Z)/18:0/14:0) (PW305044)

Organism: Mus musculus
Category: Metabolic
Propagated by homology from PW223067

## Description
Cardiolipin (CL) is an important component of the inner mitochondrial membrane where it constitutes about 20% of the total lipid composition. It is essential for the optimal function of numerous enzymes that are involved in mitochondrial energy metabolism (Wikipedia). Cardiolipin biosynthesis occurs mainly in the mitochondria, but there also exists an alternative synthesis route for CDP-diacylglycerol that takes place in the endoplasmic reticulum. This second route may supplement this pathway. All membrane-localized enzymes are coloured dark green in the image. First, dihydroxyacetone phosphate (or glycerone phosphate) from glycolysis is used by the cytosolic enzyme glycerol-3-phosphate dehydrogenase [NAD(+)] to synthesize sn-glycerol 3-phosphate. Second, the mitochondrial outer membrane enzyme glycerol-3-phosphate acyltransferase esterifies an acyl-group to the sn-1 position of sn-glycerol 3-phosphate to form 1-acyl-sn-glycerol 3-phosphate (lysophosphatidic acid or LPA). Third, the enzyme 1-acyl-sn-glycerol-3-phosphate acyltransferase converts LPA into phosphatidic acid (PA or 1,2-diacyl-sn-glycerol 3-phosphate) by esterifying an acyl-group to the sn-2 position of the glycerol backbone. PA is then transferred to the inner mitochondrial membrane to continue cardiolipin synthesis. Fourth, magnesium-dependent phosphatidate cytidylyltransferase catalyzes the conversion of PA into CDP-diacylglycerol. Fifth, CDP-diacylglycerol--glycerol-3-phosphate 3-phosphatidyltransferase synthesizes phosphatidylglycerophosphate (PGP). Sixth, phosphatidylglycerophosphatase and protein-tyrosine phosphatase dephosphorylates PGP to form phosphatidylglycerol (PG). Last, cardiolipin synthase catalyzes the synthesis of cardiolipin by transferring a phosphatidyl group from a second CDP-diacylglycerol to PG. It requires a divalent metal cation cofactor.

## Reactions among these elements
1. Dihydroxyacetone phosphate + NADH => Glycerol 3-phosphate + NAD; catalysed by Glycerol-3-phosphate dehydrogenase [NAD(+)], cytoplasmic (Gpd1)
2. CDP-DG(14:0/18:1(9Z)) + Glycerol 3-phosphate => PGP(14:0/18:1(9Z)) + Cytidine monophosphate; catalysed by CDP-diacylglycerol--glycerol-3-phosphate 3-phosphatidyltransferase, mitochondrial
3. Tetradecanoyl-CoA  + Glycerol 3-phosphate => Coenzyme A + LysoPA(14:0/0:0); catalysed by Glycerol-3-phosphate acyltransferase (Gpam), glycerol-3-phosphate acyltransferase
4. LysoPA(14:0/0:0) + Oleoyl-CoA => Coenzyme A + PA(14:0/18:1(9Z)); catalysed by 1-Acyl-sn-glycerol-3-phosphate acyltransferase epsilon

## Proteins
Glycerol-3-phosphate dehydrogenase [NAD(+)], cytoplasmic (Gpd1, P13707); Glycerol-3-phosphate dehydrogenase [NAD(+)], cytoplasmic (Gpd1, Q5DTS5); 1-Acyl-sn-glycerol-3-phosphate acyltransferase epsilon (Agpat5, Q9D1E8); 1-acyl-sn-glycerol-3-phosphate acyltransferase epsilon (Agpat5, Q8CGN6); Phosphatidate cytidylyltransferase 2 (Cds2, Q99L43); Phosphatidate cytidylyltransferase 2 (Cds2, Q6NSU1); CDP-diacylglycerol--glycerol-3-phosphate 3-phosphatidyltransferase, mitochondrial (Pgs1, Q8BHF7); CDP-diacylglycerol--glycerol-3-phosphate 3-phosphatidyltransferase, mitochondrial (Pgs1, Q8R4R7); Phosphatidylglycerophosphatase and protein-tyrosine phosphatase 1 (Ptpmt1, Q66GT5); Phosphatidylglycerophosphatase and protein-tyrosine phosphatase 1 (Ptpmt1, Q9D622); Glycerol-3-phosphate acyltransferase; Cardiolipin synthase

## Genes in the diagram
Gpam, Crls1

## Metabolites
CDP-DG(14:0/18:1(9Z)); Coenzyme A; Cytidine monophosphate; Cytidine triphosphate; Dihydroxyacetone phosphate; Glycerol 3-phosphate; Hydrogen Ion; LysoPA(14:0/0:0); NAD; NADH; Oleoyl-CoA; PA(14:0/18:1(9Z)); PG(16:0/16:0); PGP(14:0/18:1(9Z)); Phosphate; Pyrophosphate; Tetradecanoyl-CoA ; Water